UTP and CTP de novo biosynthesis in an organism or community that the file does not name
Subsystem of IAI1 (PaulineGHG/aucomana), a genome-scale metabolic model of an organism or community that the file does not name. It holds 3 reactions and 4 genes.

1. cytidylate kinase
   ATP + UMP → ADP + UDP  (cytosol)
   Genes: (ECIAI1_0951) or (ECIAI1_0169)

2. multifunctional nucleoside diphosphate kinase and apyrimidinic endonuclease and 3'-phosphodiesterase
   UDP + ATP → UTP + ADP  (cytosol)
   Genes: ECIAI1_2570

3. CTP synthetase
   ATP + L-glutamine + UTP + H2O → 2 H+ + ADP + phosphate + CTP + L-glutamate  (cytosol)
   Genes: ECIAI1_2888